One subsystem of Path2Models BMID000000141990, a genome-scale metabolic model of Rhodococcus erythropolis (strain PR4 / NBRC 100887): 39 reactions and 73 genes.
The model assigns no subsystems; reactions are grouped by the KEGG pathway of their KEGG reaction, so a group may be only a fragment of its pathway. Arrows are two-way because the pipeline did not curate directions.

reaction | equation | compartment | EC | gene rule | PMID
GDP-L-fucose:NADP+ 4-oxidoreductase (3,5-epimerizing) | H(+) + GDP-4-dehydro-6-deoxy-alpha-D-mannose(2-) + NADPH <-> GDP-beta-L-fucose(2-) + NADP(+) | intracellular | 1.1.1.271 | RER_13250 or MetaCyc_GHDE_1344_MONOMER | -
UDP-N-acetylmuramate:NADP+ oxidoreductase | H(+) + UDP-N-acetyl-3-O-(1-carboxylatovinyl)-alpha-D-glucosamine + NADPH <-> NADP(+) + UDP-N-acetyl-alpha-D-muramate | intracellular | 1.1.1.158 | RER_16010 or MetaCyc_GHDE_1620_MONOMER | -
CDP-4-dehydro-3,6-dideoxy-D-glucose:NADP+ 3-oxydoreductase | H(+) + CDP-4-dehydro-6-deoxy-D-glucose(2-) + NADPH <-> CDP-4-dehydro-3,6-dideoxy-D-glucose(2-) + H2O + NADP(+) | intracellular | 1.17.1.1 | RER_03990 | -
CDP-4-dehydro-3,6-dideoxy-D-glucose:NAD+ 3-oxydoreductase | H(+) + NADH(2-) + CDP-4-dehydro-6-deoxy-D-glucose(2-) <-> CDP-4-dehydro-3,6-dideoxy-D-glucose(2-) + H2O + NAD(+) | intracellular | 1.17.1.1 | RER_03990 | -
UDP-glucose:NAD+ 6-oxidoreductase | H2O + UDP-D-glucose(2-) + 2 NAD(+) <-> 3 H(+) + 2 NADH(2-) + UDP-alpha-D-glucuronate(3-) | intracellular | 1.1.1.22 | RER_13140 or RER_13260 or RER_13290 or MetaCyc_GHDE_1333_MONOMER or MetaCyc_GHDE_1345_MONOMER or MetaCyc_GHDE_1348_MONOMER | -
UDP-N-acetylmuramate:NADP+ oxidoreductase | H(+) + NADH(2-) + UDP-N-acetyl-3-O-(1-carboxylatovinyl)-alpha-D-glucosamine <-> UDP-N-acetyl-alpha-D-muramate + NAD(+) | intracellular | 1.1.1.158 | RER_16010 | -
GDP-mannose 4,6-hydro-lyase (GDP-4-dehydro-6-deoxy-D-mannose-forming) | H2O + GDP-4-dehydro-6-deoxy-alpha-D-mannose(2-) <-> GDP-alpha-D-mannose | intracellular | 4.2.1.47 | RER_13240 or MetaCyc_GHDE_1343_MONOMER | -
GTP:alpha-D-mannose-1-phosphate guanylyltransferase | H(+) + GTP + alpha-D-mannose 1-phosphate(2-) <-> diphosphate(3-) + GDP-alpha-D-mannose | intracellular | 2.7.7.13 | RER_21490 or MetaCyc_GHDE_2170_MONOMER | -
GDP:D-mannose-1-phosphate guanylyltransferase | H(+) + GDP-alpha-D-mannose + phosphate <-> H(+) + GDP(2-) + alpha-D-mannose 1-phosphate(2-) | intracellular | 2.7.7.22 | RER_21490 | -
D-mannose 6-phosphate 1,6-phosphomutase | alpha-D-mannose 1-phosphate(2-) <-> D-mannopyranose 6-phosphate(2-) | intracellular | 5.4.2.8 | RER_20740 or RER_21570 or MetaCyc_GHDE_2178_MONOMER | -
D-mannose-6-phosphate aldose-ketose-isomerase | beta-D-fructofuranose 6-phosphate(2-) <-> D-mannopyranose 6-phosphate(2-) | intracellular | 5.3.1.8 | RER_21590 or MetaCyc_GHDE_2180_MONOMER | -
UTP:alpha-D-glucose-1-phosphate uridylyltransferase | H(+) + diphosphate(3-) + UDP-D-glucose(2-) <-> H(+) + UTP (3-) + alpha-D-glucose 1-phosphate(2-) | intracellular | 2.7.7.9 | RER_43890 or MetaCyc_GHDE_1322_MONOMER or MetaCyc_GHDE_4454_MONOMER | -
alpha-D-Glucose 1-phosphate 1,6-phosphomutase | alpha-D-glucose 6-phosphate(2-) <-> alpha-D-glucose 1-phosphate(2-) | intracellular | 5.4.2.10, 5.4.2.2, 5.4.2.5, 5.4.2.6, 5.4.2.8 | RER_23280 or MetaCyc_GHDE_2095_MONOMER or MetaCyc_GHDE_2352_MONOMER | -
UDP-glucose:alpha-D-galactose-1-phosphate uridylyltransferase | alpha-D-galactose 1-phosphate(2-) + UDP-D-glucose(2-) <-> alpha-D-glucose 1-phosphate(2-) + UDP-alpha-D-galactose | intracellular | 2.7.7.12 | RER_55400 or MetaCyc_GHDE_5612_MONOMER | -
ATP:alpha-D-glucose-1-phosphate adenylyltransferase | H(+) + ATP + alpha-D-glucose 1-phosphate(2-) <-> diphosphate(3-) + ADP-D-glucose | intracellular | 2.7.7.27 | RER_41600 or MetaCyc_GHDE_4221_MONOMER | -
UTP:N-acetyl-alpha-D-glucosamine-1-phosphate uridylyltransferase | H(+) + diphosphate(3-) + UDP-N-acetyl-alpha-D-glucosamine(2-) <-> H(+) + UTP (3-) + N-acetyl-alpha-D-glucosamine 1-phosphate(2-) | intracellular | 2.7.7.23 | RER_43100 or MetaCyc_GHDE_4374_MONOMER | -
Acetyl-CoA:D-glucosamine-1-phosphate N-acetyltransferase | H(+) + CoA + N-acetyl-alpha-D-glucosamine 1-phosphate(2-) <-> acetyl-CoA(4-) + alpha-D-glucosamine 1-phosphate(1-) | intracellular | 2.3.1.157 | RER_43100 or MetaCyc_GHDE_4374_MONOMER | -
acetyl-CoA:D-glucosamine-6-phosphate N-acetyltransferase | H(+) + CoA + N-acetyl-D-glucosamine 6-phosphate <-> acetyl-CoA(4-) + 2-ammonio-2-deoxy-D-glucopyranose 6-phosphate(1-) | intracellular | 2.3.1.4 | RER_09510 or RER_39580 | -
L-glutamine:D-fructose-6-phosphate isomerase (deaminating) | L-glutamine zwitterion + beta-D-fructofuranose 6-phosphate(2-) <-> 2-ammonio-2-deoxy-D-glucopyranose 6-phosphate(1-) + L-glutamate | intracellular | 2.6.1.16 | RER_19110 or RER_09520 or RER_39570 or MetaCyc_GHDE_1934_MONOMER | -
D-glucosamine-6-phosphate aminohydrolase (ketol isomerizing) | H2O + 2-ammonio-2-deoxy-D-glucopyranose 6-phosphate(1-) <-> NH4(+) + beta-D-fructofuranose 6-phosphate(2-) | intracellular | 3.5.99.6 | RER_09520 or RER_39570 or RER_19110 or MetaCyc_GHDE_969_MONOMER or MetaCyc_GHDE_1237_MONOMER or MetaCyc_GHDE_4015_MONOMER | -
alpha-D-Glucose 6-phosphate ketol-isomerase | beta-D-fructofuranose 6-phosphate(2-) <-> alpha-D-glucose 6-phosphate(2-) | intracellular | 5.3.1.9 | RER_44350 or MetaCyc_GHDE_4500_MONOMER | -
Protein-N(pai)-phosphohistidine:sugar N(pai)-phosphotransferase | 2 H(+) + alpha-D-glucose 6-phosphate(2-) + Protein histidine <-> D-glucopyranose + Protein N(pi)-phospho-L-histidine | intracellular | 2.7.1.69 | RER_39630 | -
Protein-N(pai)-phosphohistidine:sugar N(pai)-phosphotransferase | 2 H(+) + N-acetyl-beta-muramate 6-phosphate + Protein histidine <-> N-acetylmuramate + Protein N(pi)-phospho-L-histidine | intracellular | 2.7.1.69 | RER_39630 | -
Protein-N(pai)-phosphohistidine:sugar N(pai)-phosphotransferase | 2 H(+) + N-acetyl-D-glucosamine 6-phosphate + Protein histidine <-> N-acetyl-D-glucosamine + Protein N(pi)-phospho-L-histidine | intracellular | 2.7.1.69 | RER_39610 or RER_39620 | -
chitobiose N-acetylglucosaminohydrolase | N,N'-diacetylchitobiose + H2O <-> 2 N-acetyl-D-glucosamine | intracellular | 3.2.1.52 | RER_11170 | -
ATP:alpha-D-glucose 6-phosphotransferase | H(+) + alpha-D-glucose 6-phosphate(2-) + ADP <-> ATP + alpha-D-glucose | intracellular | 2.7.1.1, 2.7.1.2 | RER_09480 or RER_11050 or RER_35810 or RER_28170 | -
Polyphosphate:D-glucose 6-phosphotransferase | an oligophosphate + alpha-D-glucose <-> an oligophosphate + alpha-D-glucose 6-phosphate(2-) | intracellular | 2.7.1.63 | RER_28170 or RER_09480 or RER_11050 or RER_35810 | -
ATP:D-fructose 6-phosphotransferase | H(+) + ADP + beta-D-fructofuranose 6-phosphate(2-) <-> beta-D-fructofuranose + ATP | intracellular | 2.7.1.1, 2.7.1.4 | RER_36830 or MetaCyc_GHDE_3727_MONOMER | -
N-Acetyl-D-glucosamine-6-phosphate amidohydrolase | H2O + N-acetyl-D-glucosamine 6-phosphate <-> acetate + 2-ammonio-2-deoxy-D-glucopyranose 6-phosphate(1-) | intracellular | 3.5.1.25 | RER_09510 or RER_39580 or MetaCyc_GHDE_968_MONOMER or MetaCyc_GHDE_4016_MONOMER | -
D-Glucosamine 1-phosphate 1,6-phosphomutase | alpha-D-glucosamine 1-phosphate(1-) <-> 2-ammonio-2-deoxy-D-glucopyranose 6-phosphate(1-) | intracellular | 5.4.2.10, 5.4.2.2 | RER_19060 or MetaCyc_GHDE_1929_MONOMER | -
UTP:alpha-D-galactose-1-phosphate uridylyltransferase | H(+) + diphosphate(3-) + UDP-alpha-D-galactose <-> H(+) + UTP (3-) + alpha-D-galactose 1-phosphate(2-) | intracellular | 2.7.7.10 | RER_55400 | -
ATP:D-galactose 1-phosphotransferase | H(+) + alpha-D-galactose 1-phosphate(2-) + ADP <-> ATP + D-galactopyranose | intracellular | 2.7.1.6 | RER_55410 | -
CTP:alpha-D-glucose-1-phosphate cytidylyltransferase | H(+) + diphosphate(3-) + CDP-D-glucose(2-) <-> H(+) + CTP(3-) + alpha-D-glucose 1-phosphate(2-) | intracellular | 2.7.7.33 | - | -
UDP-glucose 4-epimerase | UDP-D-glucose(2-) <-> UDP-alpha-D-galactose | intracellular | 5.1.3.2 | RER_16360 or RER_28000 or RER_31180 or RER_32860 or MetaCyc_GHDE_2828_MONOMER or MetaCyc_GHDE_3152_MONOMER | -
UDP-6-sulfo-6-deoxyglucose sulfohydrolase | H2O + UDP-alpha-D-6-sulfoquinovose <-> UDP-D-glucose(2-) + HSO(3)(-) | intracellular | 3.13.1.1 | RER_49950 or MetaCyc_GHDE_5066_MONOMER | -
Phosphoenolpyruvate:UDP-N-acetyl-D-glucosamine 1-carboxyvinyl-transferase | UDP-N-acetyl-alpha-D-glucosamine(2-) + phosphoenolpyruvate <-> UDP-N-acetyl-3-O-(1-carboxylatovinyl)-alpha-D-glucosamine + phosphate | intracellular | 2.5.1.7 | RER_39010 or MetaCyc_GHDE_3957_MONOMER | -
N-Acetyl-D-glucosamine 6-phosphate 2-epimerase | N-acetyl-D-glucosamine 6-phosphate <-> N-acetyl-D-mannosamine-6-phosphate | intracellular | 5.1.3.9 | RER_09490 or MetaCyc_GHDE_966_MONOMER | -
ATP:N-acyl-D-mannosamine 6-phosphotransferase | H(+) + N-acetyl-D-mannosamine-6-phosphate + ADP <-> ATP + N-acetyl-alpha-D-mannosamine | intracellular | 2.7.1.59, 2.7.1.60 | MetaCyc_GHDE_965_MONOMER | -
N-acetylmuramate 6-phosphate hydro-lyase (N-acetyl-D-glucosamine 6-phosphate forming) | (R)-lactate + N-acetyl-D-glucosamine 6-phosphate <-> N-acetyl-beta-muramate 6-phosphate + H2O | intracellular | 4.2.1.126 | RER_12180 or MetaCyc_GHDE_1236_MONOMER | -

Subsystem: Amino sugar and nucleotide sugar metabolism